Respiration in Escherichia coli str. K-12 substr. MG1655
Subsystem of Published model iJO1366, a genome-scale metabolic model of Escherichia coli str. K-12 substr. MG1655. It holds 2 reactions and 1 gene.
The model file names no subsystems; reactions are grouped by the subsystem or pathway that their identifiers have in BiGG, VMH, KEGG or MetaCyc, so a group may be only a fragment of its pathway.

- ATP + Diphosphate <-> ADP + Inorganic triphosphate in the cytoplasm. polyphosphate kinase, encoded by ppk.
- ATP + Phosphate <-> ADP + Diphosphate in the cytoplasm. polyphosphate kinase, encoded by ppk.